MAGs_co_8030 (ParkinsonLab/ChickenGIT_modeling): TCA cycle VI (Helicobacter)
Organism: an organism or community that the file does not name
6 reactions and 1 gene.

- Fumarate + Menaquinol 8 -> Succinate + Menaquinone 8 in the cytosol. fumarate reductase (EC 1.3.5.1), no gene assigned.
- Succinate + Ubiquinone-8 -> Fumarate + Ubiquinol-8 in the cytosol. fumarate reductase complex (i.e. FRD, involved in anaerobic respiration, repressed in aerobic respiration) (EC 1.3.5.1), encoded by MAGs_co_8030_fna2_61499_63103.
- Fumarate + 2-Demethylmenaquinol 8 -> Succinate + 2-Demethylmenaquinone 8 in the cytosol. fumarate reductase (EC 1.3.5.1), no gene assigned.
- Succinate + Ubiquinone-6 -> Fumarate + Ubiquinol-6 in the cytosol. Succinic dehydrogenase (EC 1.3.5.1), encoded by MAGs_co_8030_fna2_61499_63103.
- Fumarate [cytosol] + mql7 [extracellular space] <-> Succinate [cytosol] + Menaquinone 7 [extracellular space]. succinate dehydrogenase (menaquinol 7:0 proton) (EC 1.3.5.1), no gene assigned.
- Fumarate [cytosol] + methymenaquinol 7 [extracellular space] -> Succinate [cytosol] + methylmenaquinone 7 [extracellular space]. succinate dehydrogenase (methylmenaquinol 7: 0proton) (EC 1.3.5.1), no gene assigned.